Reactions with no subsystem in Apilactobacillus kunkeei DSM 12361 = ATCC 700308 (part 1 of 2)
Subsystem of Lactobacillus kunkeei DSM 12361 = ATCC 700308 (Tjmoutinho/Lactobacillus), a genome-scale metabolic model of Apilactobacillus kunkeei DSM 12361 = ATCC 700308. It holds 246 reactions and 166 genes.

1. N-Acyl-L-aspartate amidohydrolase (rxn00390_c), EC 3.5.1.15
   H2O + N-Acyl-L-aspartate ⇌ L-Aspartate + Carboxylic acid  (cytosol)
   Genes: 1423768_._3_._peg_._453

2. aminopeptidase (rxn12637_c), EC 3.4.13.18
   H2O + gly-asp-L ⇌ Glycine + L-Aspartate  (cytosol)
   Genes: 1423768_._3_._peg_._1096

3. Gly-Phe aminopeptidase (rxn12846_c), EC 3.4.11.2
   H2O + Gly-Phe ⇌ Glycine + L-Phenylalanine  (cytosol)
   Genes: 1423768_._3_._peg_._1096

4. aminopeptidase (rxn12641_c), EC 3.4.13.18
   H2O + L-alanylglycine ⇌ Glycine + L-Alanine  (cytosol)
   Genes: 1423768_._3_._peg_._1096

5. Gly-Try aminopeptidase (rxn12847_c), EC 3.4.11.2
   H2O + Gly-Tyr ⇌ Glycine + L-Tyrosine  (cytosol)
   Genes: 1423768_._3_._peg_._1096

6. aminopeptidase (rxn12646_c), EC 3.4.13.18
   H2O + Gly-Gln ⇌ Glycine + L-Glutamine  (cytosol)
   Genes: 1423768_._3_._peg_._1096

7. Gly-Cys aminopeptidase (rxn12844_c), EC 3.4.11.2
   H2O + Gly-Cys ⇌ Glycine + L-Cysteine  (cytosol)
   Genes: 1423768_._3_._peg_._1096

8. methionyl aminopeptidase (rxn12634_c)
   H2O + gly-glu-L ⇌ L-Glutamate + Glycine  (cytosol)
   Genes: 1423768_._3_._peg_._1096

9. 10-Formyltetrahydrofolate:L-glutamate ligase (ADP-forming) (rxn01210_c), EC 6.3.2.12, 6.3.2.17
   ATP + L-Glutamate + 10-Formyltetrahydrofolate → ADP + Phosphate + H+ + 10-Formyl-THF-L-glutamate  (cytosol)
   Genes: 1423768_._3_._peg_._500 and 1423768_._3_._peg_._500

10. methionyl aminopeptidase (rxn12640_c)
   H2O + ala-L-glu-L ⇌ L-Glutamate + L-Alanine  (cytosol)
   Genes: 1423768_._3_._peg_._1096

11. 4-Hydroxy-L-glutamate:2-oxoglutarate aminotransferase (rxn02339_c), EC 2.6.1.23
   2-Oxoglutarate + 4-Hydroxy-L-glutamate ⇌ L-Glutamate + 4-Hydroxy-2-oxoglutarate  (cytosol)
   Genes: 1423768_._3_._peg_._1068 or 1423768_._3_._peg_._19

12. ATP:L-glutamate 1-phosphotransferase (rxn00181_c), EC 2.7.2.13
   ATP + L-Glutamate + H+ ⇌ ADP + L-Glutamyl 1-phosphate  (cytosol)
   Genes: 1423768_._3_._peg_._397

13. GramPositiveBiomass auto biomass (bio1)
   41.2914 ATP + 0.00793966 NAD + 0.00793966 NADP + 0.00793966 CoA + 0.00793966 FAD + 0.00793966 Pyridoxal phosphate + 0.00793966 S-Adenosyl-L-methionine + 0.261005 L-Glutamate + 0.00793966 Heme + 0.00793966 Mn2+ + 0.409331 Glycine + 0.00793966 Zn2+ + 0.267561 L-Alanine + 0.0424026 GTP + 0.323695 L-Lysine + 0.148326 L-Aspartate + 0.00793966 GSH + 0.00793966 Sulfate + 0.193398 L-Arginine + 0.0261242 CTP + 0.261005 L-Glutamine + 0.216753 L-Serine + 0.00793966 TPP + 0.00793966 Cu2+ + 0.113498 L-Methionine + 0.0282247 UTP + 0.00793966 Ca2+ + 0.0544956 L-Tryptophan + 0.176189 L-Phenylalanine + 41.257 H+ + 0.11104 L-Tyrosine + 0.056954 L-Cysteine + 0.00793966 Tetrahydrofolate + 0.00793966 Cl- + 0.34746 L-Leucine + 0.0170885 dATP + 0.00793966 Putrescine + 0.0819482 L-Histidine + 0.161028 L-Proline + 0.148326 L-Asparagine + 0.00793966 Co2+ + 0.307716 L-Valine + 0.186842 L-Threonine + 0.00793966 Calomide + 0.00793966 10-Formyltetrahydrofolate + 0.00793966 K+ + 0.00793966 Riboflavin + 0.00978866 dGTP + 0.00793966 Mg + 0.00793966 Spermidine + 0.270429 L-Isoleucine + 0.00793966 5-Methyltetrahydrofolate + 0.00978866 dCTP + 0.0170885 TTP + 0.00793966 Siroheme + 0.00180606 Bactoprenyl diphosphate + 0.00793966 Fe2+ + 0.00793966 fe3 + 0.00180606 tcam + 0.00793966 ACP + 0.00793966 2-Demethylmenaquinone 8 + 0.00793966 Menaquinone 8 + 0.00858713 phosphatidylethanolamine dioctadecanoyl + 0.00858713 Phosphatidylglycerol dioctadecanoyl + 0.00793966 Ubiquinone-8 + 0.00180606 Peptidoglycan polymer (n subunits) + 0.00180606 glycerol teichoic acid (n=45), linked, unsubstituted + 0.00180606 glycerol teichoic acid (n=45), linked, D-ala substituted + 0.00180606 glycerol teichoic acid (n=45), linked, glucose substituted + 0.00858713 Diisoheptadecanoylphosphatidylethanolamine + 0.00858713 Dianteisoheptadecanoylphosphatidylethanolamine + 0.00858713 Diisoheptadecanoylphosphatidylglycerol + 0.00858713 Dianteisoheptadecanoylphosphatidylglycerol + 0.00180606 Stearoyllipoteichoic acid (n=24), linked, unsubstituted + 0.00180606 Isoheptadecanoyllipoteichoic acid (n=24), linked, unsubstituted + 0.00180606 Anteisoheptadecanoyllipoteichoic acid (n=24), linked, unsubstituted + 0.00180606 Stearoyllipoteichoic acid (n=24), linked, glucose substituted + 0.00180606 Isoheptadecanoyllipoteichoic acid (n=24), linked, glucose substituted + 0.00180606 Anteisoheptadecanoyllipoteichoic acid (n=24), linked, glucose substituted + 0.00180606 Stearoyllipoteichoic acid (n=24), linked, N-acetyl-D-glucosamine + 0.00180606 Isoheptadecanoyllipoteichoic acid (n=24), linked, N-acetyl-D-glucosamine + 0.00180606 Anteisoheptadecanoyllipoteichoic acid (n=24), linked, N-acetyl-D-glucosamine + 0.00180606 Stearoyllipoteichoic acid (n=24), linked, D-alanine substituted + 0.00180606 Isoheptadecanoyllipoteichoic acid (n=24), linked, D-alanine substituted + 0.00180606 Anteisoheptadecanoyllipoteichoic acid (n=24), linked, D-alanine substituted + 0.00858713 Stearoylcardiolipin (B. subtilis) + 0.00858713 Isoheptadecanoylcardiolipin (B. subtilis) + 0.00858713 Anteisoheptadecanoylcardiolipin (B. subtilis) + Protein biosynthesis + DNA replication + RNA transcription → 45.354 H2O + 41.257 ADP + 41.2491 Phosphate + 0.184901 PPi + 0.00793966 Dimethylbenzimidazole + 0.00793966 Cobinamide + Biomass + 0.00793966 apo-ACP + 0.00722423 Peptidoglycan polymer (n-1 subunits)  (cytosol)

14. Teichoic acid (glucose substituted) export (rxn10195_c), EC 3.6.3.40
   Prenol-45n teichoic acid-glucose substituted + Peptidoglycan polymer (n-1 subunits) ⇌ H+ + Undecaprenylphosphate + glycerol teichoic acid (n=45), linked, glucose substituted  (cytosol)
   Genes: 1423768_._3_._peg_._417 and 1423768_._3_._peg_._774

15. Teichoic acid (unsubstituted) export (rxn10194_c), EC 3.6.3.40
   Prenol-45n teichoic acid + Peptidoglycan polymer (n-1 subunits) ⇌ H+ + Undecaprenylphosphate + glycerol teichoic acid (n=45), linked, unsubstituted  (cytosol)
   Genes: 1423768_._3_._peg_._417 and 1423768_._3_._peg_._774

16. Teichoic acid (D-alanine substituted) export (rxn10196_c), EC 3.6.3.40
   Prenol-45n teichoic acid-alanine substituted + Peptidoglycan polymer (n-1 subunits) ⇌ H+ + Undecaprenylphosphate + glycerol teichoic acid (n=45), linked, D-ala substituted  (cytosol)
   Genes: 1423768_._3_._peg_._417 and 1423768_._3_._peg_._774

17. Peptidoglycan subunit synthesis (rxn10199_c)
   Undecaprenyl-diphospho-N-acetylmuramoyl--N-acetylglucosamine-L-ala-D-glu-meso-2-6-diaminopimeloyl-D-ala-D-ala + Peptidoglycan polymer (n-1 subunits) ⇌ Bactoprenyl diphosphate + Peptidoglycan polymer (n subunits)  (cytosol)
   Genes: 1423768_._3_._peg_._576 or 1423768_._3_._peg_._643

18. methionyl aminopeptidase (rxn12644_c)
   H2O + ala-L-Thr-L ⇌ L-Alanine + L-Threonine  (cytosol)
   Genes: 1423768_._3_._peg_._1096

19. aminopeptidase (rxn12639_c), EC 3.4.13.18
   H2O + Ala-Gln ⇌ L-Alanine + L-Glutamine  (cytosol)
   Genes: 1423768_._3_._peg_._1096

20. aminopeptidase (rxn12633_c), EC 3.4.13.18
   H2O + ala-L-asp-L ⇌ L-Alanine + L-Aspartate  (cytosol)
   Genes: 1423768_._3_._peg_._1096

21. aminopeptidase (rxn12642_c), EC 3.4.13.18
   H2O + Ala-His ⇌ L-Alanine + L-Histidine  (cytosol)
   Genes: 1423768_._3_._peg_._1096

22. methionyl aminopeptidase (rxn12636_c)
   H2O + H+ + met-L-ala-L ⇌ L-Alanine + L-Methionine  (cytosol)
   Genes: 1423768_._3_._peg_._1096

23. aminopeptidase (rxn12635_c), EC 3.4.13.18
   H2O + Gly-Met ⇌ Glycine + L-Methionine  (cytosol)
   Genes: 1423768_._3_._peg_._1096

24. Gly-Leu aminopeptidase (rxn12845_c), EC 3.4.11.2
   H2O + Gly-Leu ⇌ Glycine + L-Leucine  (cytosol)
   Genes: 1423768_._3_._peg_._1096

25. methionyl aminopeptidase (rxn12645_c)
   H2O + gly-asn-L ⇌ Glycine + L-Asparagine  (cytosol)
   Genes: 1423768_._3_._peg_._1096

26. thiazole phosphate synthesis (rxn09310_c)
   ATP + L-Tyrosine + L-Cysteine + 1-deoxy-D-xylulose5-phosphate → H2O + CO2 + PPi + AMP + L-Alanine + 2 H+ + 4-Methyl-5--2-phosphoethyl-thiazole + 4-Hydroxy-benzylalcohol  (cytosol)
   Genes: 1423768_._3_._peg_._864

27. O-Acylcarnitine acylhydrolase (rxn06062_c), EC 3.1.1.28
   H2O + O-Acylcarnitine ⇌ Carboxylic acid + H+ + Carnitine  (cytosol)
   Genes: 1423768_._3_._peg_._1062

28. isohexadecanoyl-lipoteichoic acid synthesis (n=24), linked, unsubstituted (rxn10297_c), EC 2.7.8.12
   24 CDPglycerol + Diglucosyl-1,2 diisohexadecanoylglycerol ⇌ 24 CMP + 24 H+ + Isohexadecanoyllipoteichoic acid (n=24), linked, unsubstituted  (cytosol)
   Genes: 1423768_._3_._peg_._773

29. isohexadecanoyl-lipoteichoic acid synthesis (n=24), linked, glucose substituted (rxn10306_c), EC 2.4.1.52
   24 UDP-glucose + Isohexadecanoyllipoteichoic acid (n=24), linked, unsubstituted ⇌ 24 UDP + Isohexadecanoyllipoteichoic acid (n=24), linked, glucose substituted  (cytosol)
   Genes: 1423768_._3_._peg_._1178 or 1423768_._3_._peg_._229 or 1423768_._3_._peg_._230

30. [Acyl-carrier-protein] acetyltransferase (rxn05457_c)
   CoA + Myristoyl-ACP ⇌ Myristoyl-CoA + ACP  (cytosol)
   Genes: 1423768_._3_._peg_._1130

31. stearyl-ACP:[acyl-carrier-protein] transferase (rxn05459_c), EC 2.3.1.3
   CoA + H+ + Octodecanoyl-ACP ⇌ strcoa + ACP  (cytosol)
   Genes: 1423768_._3_._peg_._1130

32. 13-methyl-tetra-decanoyl-ACP:[acyl-carrier-protein] transferase (rxn05453_c), EC 2.3.1.0
   CoA + 2 H+ + 13-methyl-tetra-decanoyl-ACP ⇌ fa3coa + ACP  (cytosol)
   Genes: 1423768_._3_._peg_._1130

33. 2-methylbutanoyl-CoA:[acyl-carrier-protein] transferase (rxn05358_c), EC 2.3.1.0
   2-Methylbutyryl-CoA + ACP ⇌ CoA + H+ + 2-methylbutyryl-ACP  (cytosol)
   Genes: 1423768_._3_._peg_._1130

34. 4-methyl-3-oxo-hexanoyl-ACP:malonyl-[acyl-carrier-protein] C-acyltransferase (decarboxylating) (rxn05359_c), EC 2.3.1.0
   Malonyl-acyl-carrierprotein- + 2-methylbutyryl-ACP → CO2 + ACP + 4-methyl-3-oxo-hexanoyl-ACP  (cytosol)
   Genes: 1423768_._3_._peg_._1120 and 1423768_._3_._peg_._1132

35. 2-methylpropionyl-CoA:[acyl-carrier-protein] transferase (rxn05408_c), EC 2.3.1.0
   Isobutyryl-CoA + ACP ⇌ CoA + H+ + isobutyryl-ACP  (cytosol)
   Genes: 1423768_._3_._peg_._1130

36. 2-methylpropionyl-ACP:malonyl-[acyl-carrier-protein] C-acyltransferase (decarboxylating) (rxn05409_c), EC 2.3.1.0
   Malonyl-acyl-carrierprotein- + isobutyryl-ACP → CO2 + ACP + 4-methyl-3-oxo-pentanoyl-ACP  (cytosol)
   Genes: 1423768_._3_._peg_._1120 and 1423768_._3_._peg_._1132

37. 14-methyl-hexa-decanoyl-ACP:[acyl-carrier-protein] transferase (rxn05452_c), EC 2.3.1.0
   CoA + 2 H+ + 14-methyl-hexa-decanoyl-ACP ⇌ fa12coa + ACP  (cytosol)
   Genes: 1423768_._3_._peg_._1130

38. anteisoheptadecanoyl-glycerol-3-phosphate O-acyltransferase (rxn10206_c), EC 2.3.1.15
   Glycerol-3-phosphate + fa12coa → CoA + 1-anteisoheptadecanoyl-sn-glycerol 3-phosphate  (cytosol)

39. anteisoheptadecanoyl-1-acylglycerol-3-phosphate O-acyltransferase (rxn10215_c), EC 2.3.1.51
   fa12coa + 1-anteisoheptadecanoyl-sn-glycerol 3-phosphate → CoA + H+ + 1,2-dianteisoheptadecanoyl-sn-glycerol 3-phosphate  (cytosol)

40. anteisoheptadecanoyl-phosphatidate cytidylyltransferase (rxn10221_c), EC 2.7.7.41
   CTP + 1,2-dianteisoheptadecanoyl-sn-glycerol 3-phosphate ⇌ PPi + H+ + CDP-1,2-dianteisoheptadecanoylglycerol  (cytosol)
   Genes: 1423768_._3_._peg_._806

41. anteisoheptadecanoyl-CDPdiacylglycerol:sn-glycerol-3-phosphate 3-phosphatidyltransferase (rxn10260_c), EC 2.7.8.5
   Glycerol-3-phosphate + CDP-1,2-dianteisoheptadecanoylglycerol ⇌ CMP + Dianteisoheptadecanoylphosphatidylglycerophosphate  (cytosol)
   Genes: 1423768_._3_._peg_._512

42. anteisoheptadecanoyl-Phosphatidylglycerophosphate phosphohydrolase (rxn10266_c), EC 3.1.3.27
   H2O + Dianteisoheptadecanoylphosphatidylglycerophosphate → Phosphate + H+ + Dianteisoheptadecanoylphosphatidylglycerol  (cytosol)

43. anteisoheptadecanoyl-cardiolipin synthase (rxn10338_c)
   2 Dianteisoheptadecanoylphosphatidylglycerol → Glycerol + Anteisoheptadecanoylcardiolipin (B. subtilis)  (cytosol)

44. Glycerophosphodiester phosphodiesterase (Glycerophosphoglycerol) (rxn08669_c), EC 3.1.4.46
   H2O + Glycerophosphoglycerol ⇌ H+ + Glycerol-3-phosphate + Glycerol  (cytosol)
   Genes: 1423768_._3_._peg_._1266

45. isopentadecanoyl-CDPdiacylglycerol:sn-glycerol-3-phosphate 3-phosphatidyltransferase (rxn10262_c), EC 2.7.8.5
   Glycerol-3-phosphate + CDP-1,2-diisopentadecanoylglycerol ⇌ CMP + Diisopentadecanoylphosphatidylglycerophosphate  (cytosol)
   Genes: 1423768_._3_._peg_._512

46. anteisopentadecanoyl-CDPdiacylglycerol:sn-glycerol-3-phosphate 3-phosphatidyltransferase (rxn10263_c), EC 2.7.8.5
   Glycerol-3-phosphate + CDP-1,2-dianteisopentadecanoylglycerol ⇌ CMP + Dianteisopentadecanoylphosphatidylglycerophosphate  (cytosol)
   Genes: 1423768_._3_._peg_._512

47. Phosphatidylglycerol synthase (n-C16:0) (rxn09111_c), EC 2.7.8.5
   Glycerol-3-phosphate + CDP-1,2-dihexadecanoylglycerol ⇌ CMP + Phosphatidylglycerophosphate dihexadecanoyl  (cytosol)
   Genes: 1423768_._3_._peg_._512

48. Phosphatidylglycerol synthase (n-C18:1) (rxn09114_c), EC 2.7.8.5
   Glycerol-3-phosphate + CDP-1,2-dioctadec-11-enoylglycerol ⇌ CMP + Phosphatidylglycerophosphate dioctadec-11-enoyl  (cytosol)
   Genes: 1423768_._3_._peg_._512

49. isohexadecanoyl-CDPdiacylglycerol:sn-glycerol-3-phosphate 3-phosphatidyltransferase (rxn10264_c), EC 2.7.8.5
   Glycerol-3-phosphate + CDP-1,2-diisohexadecanoylglycerol ⇌ CMP + Diisohexadecanoylphosphatidylglycerophosphate  (cytosol)
   Genes: 1423768_._3_._peg_._512

50. Phosphatidylglycerol synthase (n-C18:0) (rxn09113_c), EC 2.7.8.5
   Glycerol-3-phosphate + CDP-1,2-dioctadecanoylglycerol ⇌ CMP + Phosphatidylglycerophosphate dioctadecanoyl  (cytosol)
   Genes: 1423768_._3_._peg_._512

51. Phosphatidylglycerol synthase (n-C14:1) (rxn09110_c), EC 2.7.8.5
   Glycerol-3-phosphate + CDP-1,2-ditetradec-7-enoylglycerol ⇌ CMP + Phosphatidylglycerophosphate ditetradec-7-enoyl  (cytosol)
   Genes: 1423768_._3_._peg_._512

52. Phosphatidylglycerol synthase (n-C14:0) (rxn09109_c), EC 2.7.8.5
   Glycerol-3-phosphate + CDP-1,2-ditetradecanoylglycerol ⇌ CMP + Phosphatidylglycerophosphate ditetradecanoyl  (cytosol)
   Genes: 1423768_._3_._peg_._512

53. isoheptadecanoyl-CDPdiacylglycerol:sn-glycerol-3-phosphate 3-phosphatidyltransferase (rxn10259_c), EC 2.7.8.5
   Glycerol-3-phosphate + CDP-1,2-diisoheptadecanoylglycerol ⇌ CMP + Diisoheptadecanoylphosphatidylglycerophosphate  (cytosol)
   Genes: 1423768_._3_._peg_._512

54. isoheptadecanoyl-Phosphatidylglycerophosphate phosphohydrolase (rxn10265_c), EC 3.1.3.27
   H2O + Diisoheptadecanoylphosphatidylglycerophosphate → Phosphate + H+ + Diisoheptadecanoylphosphatidylglycerol  (cytosol)

55. isoheptadecanoyl-cardiolipin synthase (rxn10337_c)
   2 Diisoheptadecanoylphosphatidylglycerol → Glycerol + Isoheptadecanoylcardiolipin (B. subtilis)  (cytosol)

56. isotetradecanoyl-CDPdiacylglycerol:sn-glycerol-3-phosphate 3-phosphatidyltransferase (rxn10261_c), EC 2.7.8.5
   Glycerol-3-phosphate + CDP-1,2-diisotetradecanoylglycerol ⇌ CMP + Diisotetradecanoylphosphatidylglycerophosphate  (cytosol)
   Genes: 1423768_._3_._peg_._512

57. Phosphatidylglycerol synthase (n-C12:0) (rxn09108_c), EC 2.7.8.5
   Glycerol-3-phosphate + CDP-1,2-didodecanoylglycerol ⇌ CMP + Phosphatidylglycerophosphate didodecanoyl  (cytosol)
   Genes: 1423768_._3_._peg_._512

58. Phosphatidylglycerol synthase (n-C16:1) (rxn09112_c), EC 2.7.8.5
   Glycerol-3-phosphate + CDP-1,2-dihexadec-9-enoylglycerol ⇌ CMP + Phosphatidylglycerophosphate dihexadec-9-enoyl  (cytosol)
   Genes: 1423768_._3_._peg_._512

59. isoheptadecanoyl-glycerol-3-phosphate O-acyltransferase (rxn10205_c), EC 2.3.1.15
   Glycerol-3-phosphate + fa11coa → CoA + 1-isoheptadecanoyl-sn-glycerol 3-phosphate  (cytosol)

60. isoheptadecanoyl-1-acylglycerol-3-phosphate O-acyltransferase (rxn10214_c), EC 2.3.1.51
   fa11coa + 1-isoheptadecanoyl-sn-glycerol 3-phosphate → CoA + H+ + 1,2-diisoheptadecanoyl-sn-glycerol 3-phosphate  (cytosol)

61. isoheptadecanoyl-phosphatidate cytidylyltransferase (rxn10220_c), EC 2.7.7.41
   CTP + 1,2-diisoheptadecanoyl-sn-glycerol 3-phosphate ⇌ PPi + H+ + CDP-1,2-diisoheptadecanoylglycerol  (cytosol)
   Genes: 1423768_._3_._peg_._806

62. isoheptadecanoyl-CDPdiacylglycerol-serine O-phosphatidyltransferase (rxn10226_c), EC 2.7.8.8
   L-Serine + CDP-1,2-diisoheptadecanoylglycerol → CMP + 2 H+ + Diisoheptadecanoylphosphatidylserine  (cytosol)

63. isoheptadecanoyl-phosphatidylserine decarboxylase (rxn10232_c), EC 4.1.1.65
   2 H+ + Diisoheptadecanoylphosphatidylserine → CO2 + Diisoheptadecanoylphosphatidylethanolamine  (cytosol)

64. isoheptadecanoyl-Diacylglycerol kinase (rxn10253_c), EC 2.7.1.107
   ADP + 1,2-diisoheptadecanoyl-sn-glycerol 3-phosphate → ATP + 1,2-Diisoheptadecanoyl-sn-glycerol  (cytosol)

65. isoheptadecanoyl-UDP-glucosyltransferase (monoglucosyl) (rxn10283_c)
   UDP-glucose + 1,2-Diisoheptadecanoyl-sn-glycerol → UDP + Monoglucosyl-1,2 diisoheptadecanoylglycerol  (cytosol)

66. isoheptadecanoyl-UDP-glucosyltransferase (diglucosyl) (rxn10274_c)
   UDP-glucose + Monoglucosyl-1,2 diisoheptadecanoylglycerol → UDP + Diglucosyl-1,2 diisoheptadecanoylglycerol  (cytosol)

67. isoheptadecanoyl-lipoteichoic acid synthesis (n=24), linked, unsubstituted (rxn10292_c), EC 2.7.8.12
   24 CDPglycerol + Diglucosyl-1,2 diisoheptadecanoylglycerol ⇌ 24 CMP + 24 H+ + Isoheptadecanoyllipoteichoic acid (n=24), linked, unsubstituted  (cytosol)
   Genes: 1423768_._3_._peg_._773

68. isoheptadecanoyl-lipoteichoic acid synthesis (n=24), linked, glucose substituted (rxn10301_c), EC 2.4.1.52
   24 UDP-glucose + Isoheptadecanoyllipoteichoic acid (n=24), linked, unsubstituted ⇌ 24 UDP + Isoheptadecanoyllipoteichoic acid (n=24), linked, glucose substituted  (cytosol)
   Genes: 1423768_._3_._peg_._1178 or 1423768_._3_._peg_._229 or 1423768_._3_._peg_._230

69. isoheptadecanoyl-lipoteichoic acid synthesis (n=24), linked, N-acetylglucosamine substituted (rxn10310_c), EC 2.7.8.-
   24 UDP-N-acetylglucosamine + Isoheptadecanoyllipoteichoic acid (n=24), linked, unsubstituted → 24 UDP + Isoheptadecanoyllipoteichoic acid (n=24), linked, N-acetyl-D-glucosamine  (cytosol)

70. isoheptadecanoyl-lipoteichoic acid synthesis (n=24), unlinked, D-alanine substituted (rxn10319_c)
   24 ATP + 24 D-Alanine + Isoheptadecanoyllipoteichoic acid (n=24), linked, unsubstituted → 24 PPi + 24 AMP + 48 H+ + Isoheptadecanoyllipoteichoic acid (n=24), linked, D-alanine substituted  (cytosol)

71. Lysophospholipase L2 (2-acylglycerophosphotidate, n-C18:0) (rxn08822_c), EC 3.1.1.5
   2 H+ + Glycerol-3-phosphate + ocdca → H2O + 2-octadecanoyl-sn-glycerol 3-phosphate  (cytosol)

72. Phospholipase A1 (phosphatidate, n-C18:0) (periplasm) (rxn09128_c), EC 3.1.1.32
   H+ + ocdca + 2-octadecanoyl-sn-glycerol 3-phosphate → H2O + 1,2-dioctadecanoyl-sn-glycerol 3-phosphate  (cytosol)

73. CDP-diacylglycerol synthetase (n-C18:0) (rxn08311_c), EC 2.7.7.41
   CTP + 1,2-dioctadecanoyl-sn-glycerol 3-phosphate ⇌ PPi + H+ + CDP-1,2-dioctadecanoylglycerol  (cytosol)
   Genes: 1423768_._3_._peg_._806

74. diacylglycerol kinase (n-C18:0) (rxn08299_c), EC 2.7.1.107
   ADP + 1,2-dioctadecanoyl-sn-glycerol 3-phosphate → ATP + 1,2-Diacyl-sn-glycerol dioctadecanoyl  (cytosol)

75. stearoyl-UDP-glucosyltransferase (monoglucosyl) (rxn10282_c)
   UDP-glucose + 1,2-Diacyl-sn-glycerol dioctadecanoyl → UDP + Monoglucosyl-1,2 distearoylglycerol  (cytosol)

76. stearoyl-UDP-glucosyltransferase (diglucosyl) (rxn10273_c)
   UDP-glucose + Monoglucosyl-1,2 distearoylglycerol → UDP + Diglucosyl-1,2 distearoylglycerol  (cytosol)

77. stearoyl-lipoteichoic acid synthesis (n=24), linked, unsubstituted (rxn10291_c), EC 2.7.8.12
   24 CDPglycerol + Diglucosyl-1,2 distearoylglycerol ⇌ 24 CMP + 24 H+ + Stearoyllipoteichoic acid (n=24), linked, unsubstituted  (cytosol)
   Genes: 1423768_._3_._peg_._773

78. stearoyl-lipoteichoic acid synthesis (n=24), linked, glucose substituted (rxn10300_c), EC 2.4.1.52
   24 UDP-glucose + Stearoyllipoteichoic acid (n=24), linked, unsubstituted ⇌ 24 UDP + Stearoyllipoteichoic acid (n=24), linked, glucose substituted  (cytosol)
   Genes: 1423768_._3_._peg_._1178 or 1423768_._3_._peg_._229 or 1423768_._3_._peg_._230

79. stearoyl-lipoteichoic acid synthesis (n=24), unlinked, D-alanine substituted (rxn10318_c)
   24 ATP + 24 D-Alanine + Stearoyllipoteichoic acid (n=24), linked, unsubstituted → 24 PPi + 24 AMP + 48 H+ + Stearoyllipoteichoic acid (n=24), linked, D-alanine substituted  (cytosol)

80. stearoyl-lipoteichoic acid synthesis (n=24), linked, N-acetylglucosamine substituted (rxn10309_c), EC 2.7.8.-
   24 UDP-N-acetylglucosamine + Stearoyllipoteichoic acid (n=24), linked, unsubstituted → 24 UDP + Stearoyllipoteichoic acid (n=24), linked, N-acetyl-D-glucosamine  (cytosol)

81. anteisoheptadecanoyl-CDPdiacylglycerol-serine O-phosphatidyltransferase (rxn10227_c), EC 2.7.8.8
   L-Serine + CDP-1,2-dianteisoheptadecanoylglycerol → CMP + 2 H+ + Dianteisoheptadecanoylphosphatidylserine  (cytosol)

82. anteisoheptadecanoyl-phosphatidylserine decarboxylase (rxn10233_c), EC 4.1.1.65
   2 H+ + Dianteisoheptadecanoylphosphatidylserine → CO2 + Dianteisoheptadecanoylphosphatidylethanolamine  (cytosol)

83. anteisoheptadecanoyl-phosphatidic acid phosphatase (rxn10239_c), EC 3.1.3.4
   H2O + 1,2-dianteisoheptadecanoyl-sn-glycerol 3-phosphate → Phosphate + H+ + 1,2-Dianteisoheptadecanoyl-sn-glycerol  (cytosol)

84. anteisoheptadecanoyl-UDP-glucosyltransferase (monoglucosyl) (rxn10284_c)
   UDP-glucose + 1,2-Dianteisoheptadecanoyl-sn-glycerol → UDP + Monoglucosyl-1,2 dianteisoheptadecanoylglycerol  (cytosol)

85. anteisoheptadecanoyl-UDP-glucosyltransferase (diglucosyl) (rxn10275_c)
   UDP-glucose + Monoglucosyl-1,2 dianteisoheptadecanoylglycerol → UDP + Diglucosyl-1,2 dianteisoheptadecanoylglycerol  (cytosol)

86. anteisoheptadecanoyl-lipoteichoic acid synthesis (n=24), linked, unsubstituted (rxn10293_c), EC 2.7.8.12
   24 CDPglycerol + Diglucosyl-1,2 dianteisoheptadecanoylglycerol ⇌ 24 CMP + 24 H+ + Anteisoheptadecanoyllipoteichoic acid (n=24), linked, unsubstituted  (cytosol)
   Genes: 1423768_._3_._peg_._773

87. anteisoheptadecanoyl-lipoteichoic acid synthesis (n=24), linked, glucose substituted (rxn10302_c), EC 2.4.1.52
   24 UDP-glucose + Anteisoheptadecanoyllipoteichoic acid (n=24), linked, unsubstituted ⇌ 24 UDP + Anteisoheptadecanoyllipoteichoic acid (n=24), linked, glucose substituted  (cytosol)
   Genes: 1423768_._3_._peg_._1178 or 1423768_._3_._peg_._229 or 1423768_._3_._peg_._230

88. anteisoheptadecanoyl-lipoteichoic acid synthesis (n=24), linked, N-acetylglucosamine substituted (rxn10311_c), EC 2.7.8.-
   24 UDP-N-acetylglucosamine + Anteisoheptadecanoyllipoteichoic acid (n=24), linked, unsubstituted → 24 UDP + Anteisoheptadecanoyllipoteichoic acid (n=24), linked, N-acetyl-D-glucosamine  (cytosol)

89. anteisoheptadecanoyl-lipoteichoic acid synthesis (n=24), unlinked, D-alanine substituted (rxn10320_c)
   24 ATP + 24 D-Alanine + Anteisoheptadecanoyllipoteichoic acid (n=24), linked, unsubstituted → 24 PPi + 24 AMP + 48 H+ + Anteisoheptadecanoyllipoteichoic acid (n=24), linked, D-alanine substituted  (cytosol)

90. 12-methyl-tetra-decanoyl-ACP:[acyl-carrier-protein] transferase (rxn05451_c), EC 2.3.1.0
   CoA + 2 H+ + 12-methyl-tetra-decanoyl-ACP ⇌ fa4coa + ACP  (cytosol)
   Genes: 1423768_._3_._peg_._1130

91. 12-methyl-tridecanoyl-ACP:[acyl-carrier-protein] transferase (rxn05455_c), EC 2.3.1.0
   CoA + 2 H+ + 12-methyl-tridecanoyl-ACP ⇌ fa1coa + ACP  (cytosol)
   Genes: 1423768_._3_._peg_._1130

92. 15-methyl-hexa-decanoyl-ACP:[acyl-carrier-protein] transferase (rxn05454_c), EC 2.3.1.0
   CoA + 2 H+ + 15-methyl-hexa-decanoyl-ACP ⇌ fa11coa + ACP  (cytosol)
   Genes: 1423768_._3_._peg_._1130

93. 14-methyl-pentadecanoyl-ACP:[acyl-carrier-protein] transferase (rxn05456_c), EC 2.3.1.0
   CoA + 2 H+ + 14-methyl-pentadecanoyl-ACP ⇌ fa6coa + ACP  (cytosol)
   Genes: 1423768_._3_._peg_._1130

94. 3-methylbutanoyl-CoA:[acyl-carrier-protein] transferase (rxn05383_c), EC 2.3.1.0
   Isovaleryl-CoA + ACP ⇌ CoA + H+ + isovaleryl-ACP  (cytosol)
   Genes: 1423768_._3_._peg_._1130

95. 3-methylbutanoyl-ACP:malonyl-[acyl-carrier-protein] C-acyltransferase (decarboxylating) (rxn05384_c), EC 2.3.1.0
   Malonyl-acyl-carrierprotein- + isovaleryl-ACP → CO2 + ACP + 5-methyl-3-oxo-hexanoyl-ACP  (cytosol)
   Genes: 1423768_._3_._peg_._1120 and 1423768_._3_._peg_._1132

96. 5-methyl-3-oxo-hexanoyl-ACP:NADP+ oxidoreductase (rxn05385_c), EC 1.1.1.0
   NADPH + H+ + 5-methyl-3-oxo-hexanoyl-ACP → NADP + 5-methyl-3-hydroxy-hexanoyl-ACP  (cytosol)

97. 5-methyl-3-hydroxy-hexanoyl-ACP hydro-lyase (rxn05386_c), EC 4.2.1.0
   5-methyl-3-hydroxy-hexanoyl-ACP → H2O + 5-methyl-trans-hex-2-enoyl-ACP  (cytosol)

98. 5-methyl-trans-hex-2-enoyl-ACP:NAD+ oxidoreductase (A-specific) (rxn05439_c), EC 1.3.1.0
   NADH + H+ + 5-methyl-trans-hex-2-enoyl-ACP → NAD + 5-methyl-hexanoyl-ACP  (cytosol)
   Genes: 1423768_._3_._peg_._1123

99. 5-methyl-hexanoyl-ACP:malonyl-[acyl-carrier-protein] C-acyltransferase (decarboxylating) (rxn05388_c), EC 2.3.1.0
   Malonyl-acyl-carrierprotein- + 5-methyl-hexanoyl-ACP → CO2 + ACP + 7-methyl-3-oxo-octanoyl-ACP  (cytosol)
   Genes: 1423768_._3_._peg_._1120 and 1423768_._3_._peg_._1132

100. 7-methyl-3-oxo-octanoyl-ACP:NADP+ oxidoreductase (rxn05389_c), EC 1.1.1.0
   NADPH + H+ + 7-methyl-3-oxo-octanoyl-ACP → NADP + 7-methyl-3-hydroxy-octanoyl-ACP  (cytosol)

101. 7-methyl-3-hydroxy-octanoyl-ACP hydro-lyase (rxn05390_c), EC 4.2.1.0
   7-methyl-3-hydroxy-octanoyl-ACP → H2O + 7-methyl-trans-oct-2-enoyl-ACP  (cytosol)

102. 7-methyl-trans-oct-2-enoyl-ACP:NAD+ oxidoreductase (A-specific) (rxn05440_c), EC 1.3.1.0
   NADH + H+ + 7-methyl-trans-oct-2-enoyl-ACP → NAD + 7-methyl-octanoyl-ACP  (cytosol)
   Genes: 1423768_._3_._peg_._1123

103. 7-methyl-octanoyl-ACP:malonyl-[acyl-carrier-protein] C-acyltransferase (decarboxylating) (rxn05392_c), EC 2.3.1.0
   Malonyl-acyl-carrierprotein- + 7-methyl-octanoyl-ACP → CO2 + ACP + 9-methyl-3-oxo-decanoyl-ACP  (cytosol)
   Genes: 1423768_._3_._peg_._1120 and 1423768_._3_._peg_._1132

104. 9-methyl-3-oxo-decanoyl-ACP:NADP+ oxidoreductase (rxn05393_c), EC 1.1.1.0
   NADPH + H+ + 9-methyl-3-oxo-decanoyl-ACP → NADP + 9-methyl-3-hydroxy-decanoyl-ACP  (cytosol)

105. 9-methyl-3-hydroxy-decanoyl-ACP hydro-lyase (rxn05394_c), EC 4.2.1.0
   9-methyl-3-hydroxy-decanoyl-ACP → H2O + 9-methyl-trans-dec-2-enoyl-ACP  (cytosol)

106. 9-methyl-trans-dec-2-enoyl-ACP:NAD+ oxidoreductase (A-specific) (rxn05441_c), EC 1.3.1.0
   NADH + H+ + 9-methyl-trans-dec-2-enoyl-ACP → NAD + 9-methyl-decanoyl-ACP  (cytosol)
   Genes: 1423768_._3_._peg_._1123

107. 9-methyl-decanoyl-ACP:malonyl-[acyl-carrier-protein] C-acyltransferase (decarboxylating) (rxn05396_c), EC 2.3.1.0
   Malonyl-acyl-carrierprotein- + 9-methyl-decanoyl-ACP → CO2 + ACP + 11-methyl-3-oxo-dodecanoyl-ACP  (cytosol)
   Genes: 1423768_._3_._peg_._1120 and 1423768_._3_._peg_._1132

108. 11-methyl-3-oxo-dodecanoyl-ACP:NADP+ oxidoreductase (rxn05397_c), EC 1.1.1.0
   NADPH + H+ + 11-methyl-3-oxo-dodecanoyl-ACP → NADP + 11-methyl-3-hydroxy-dodecanoyl-ACP  (cytosol)

109. 11-methyl-3-hydroxy-dodecanoyl-ACP hydro-lyase (rxn05398_c), EC 4.2.1.0
   11-methyl-3-hydroxy-dodecanoyl-ACP → H2O + 11-methyl-trans-dodec-2-enoyl-ACP  (cytosol)

110. 11-methyl-trans-dodec-2-enoyl-ACP:NAD+ oxidoreductase (A-specific) (rxn05442_c), EC 1.3.1.0
   NADH + H+ + 11-methyl-trans-dodec-2-enoyl-ACP → NAD + 11-methyl-dodecanoyl-ACP  (cytosol)
   Genes: 1423768_._3_._peg_._1123

111. 11-methyl-dodecanoyl-ACP:malonyl-[acyl-carrier-protein] C-acyltransferase (decarboxylating) (rxn05400_c), EC 2.3.1.0
   Malonyl-acyl-carrierprotein- + 11-methyl-dodecanoyl-ACP → CO2 + ACP + 13-methyl-3-oxo-tetra-decanoyl-ACP  (cytosol)
   Genes: 1423768_._3_._peg_._1120 and 1423768_._3_._peg_._1132

112. 13-methyl-3-oxo-tetra-decanoyl-ACP:NADP+ oxidoreductase (rxn05401_c), EC 1.1.1.0
   NADPH + H+ + 13-methyl-3-oxo-tetra-decanoyl-ACP → NADP + 13-methyl-3-hydroxy-tetra-decanoyl-ACP  (cytosol)

113. 13-methyl-3-hydroxy-tetra-decanoyl-ACP hydro-lyase (rxn05402_c), EC 4.2.1.0
   13-methyl-3-hydroxy-tetra-decanoyl-ACP → H2O + 13-methyl-trans-tetra-dec-2-enoyl-ACP  (cytosol)

114. 13-methyl-trans-tetra-dec-2-enoyl-ACP:NAD+ oxidoreductase (A-specific) (rxn05443_c), EC 1.3.1.0
   NADH + H+ + 13-methyl-trans-tetra-dec-2-enoyl-ACP → NAD + 13-methyl-tetra-decanoyl-ACP  (cytosol)
   Genes: 1423768_._3_._peg_._1123

115. 13-methyl-tetra-decanoyl-ACP:malonyl-[acyl-carrier-protein] C-acyltransferase (decarboxylating) (rxn05404_c), EC 2.3.1.0
   Malonyl-acyl-carrierprotein- + 13-methyl-tetra-decanoyl-ACP → CO2 + ACP + 15-methyl-3-oxo-hexa-decanoyl-ACP  (cytosol)
   Genes: 1423768_._3_._peg_._1120 and 1423768_._3_._peg_._1132

116. 15-methyl-3-oxo-hexa-decanoyl-ACP:NADP+ oxidoreductase (rxn05405_c), EC 1.1.1.0
   NADPH + H+ + 15-methyl-3-oxo-hexa-decanoyl-ACP → NADP + 15-methyl-3-hydroxy-hexa-decanoyl-ACP  (cytosol)

117. 15-methyl-3-hydroxy-hexa-decanoyl-ACP hydro-lyase (rxn05406_c), EC 4.2.1.0
   15-methyl-3-hydroxy-hexa-decanoyl-ACP → H2O + 15-methyl-trans-hexa-dec-2-enoyl-ACP  (cytosol)

118. 15-methyl-trans-hexa-dec-2-enoyl-ACP:NAD+ oxidoreductase (A-specific) (rxn05444_c), EC 1.3.1.0
   NADH + H+ + 15-methyl-trans-hexa-dec-2-enoyl-ACP → NAD + 15-methyl-hexa-decanoyl-ACP  (cytosol)
   Genes: 1423768_._3_._peg_._1123

119. 4-methyl-3-oxo-hexanoyl-ACP:NADP+ oxidoreductase (rxn05360_c), EC 1.1.1.0
   NADPH + H+ + 4-methyl-3-oxo-hexanoyl-ACP → NADP + 4-methyl-3-hydroxy-hexanoyl-ACP  (cytosol)

120. 4-methyl-3-hydroxy-hexanoyl-ACP hydro-lyase (rxn05361_c), EC 4.2.1.0
   4-methyl-3-hydroxy-hexanoyl-ACP → H2O + 4-methyl-trans-hex-2-enoyl-ACP  (cytosol)